AGORA2 Salmonella enterica subsp enterica serovar Agona str 02 O 05: Sulfur metabolism
Organism: Salmonella enterica subsp enterica serovar Agona str 02 O 05
12 reactions and 20 genes.

reaction | equation | compartment | EC | gene rule | PMID
S-Alkyl-L-cysteine S-oxide alkyl-sulfenate-lyase | S-Alkyl-L-cysteine S-oxide ⇌ 2-aminoacrylic acid + Alkyl sulfenate | cytosol | - | SA02_RS27025 or WP_000130270.1 | -
thiol-containing-reductant:hydroperoxide oxidoreductase | 2 Aryl thiol + Hydroperoxide ⇌ H2O + alcohol + Oxidized thiol-containing reductant (R-S-S-R) | cytosol | - | WP_000152297.1 or WP_001068686.1 | -
2-mercaptoethanesulfonate,acetoacetate:NADP+ oxidoreductase | Acetoacetate + Coenzyme M + NADP+ ⇌ CO2 + NADPH + 2-(2-Oxopropylthio)ethanesulfonate | cytosol | - | WP_000537407.1 | -
S-Methyl-3-phospho-1-thio-D-glycerate phosphohydrolase | H2O + S-Methyl-3-phospho-1-thio-D-glycerate ⇌ H+ + S-Methyl-1-thio-D-glycerate + phosphate | cytosol | - | SA02_RS25785 or WP_000359652.1 | -
Sulfoacetaldehyde acetyltransferase | phosphate + Sulfoacetaldehyde → Acetyl phosphate + H+ + Sulfite | cytosol | 2.3.3.15 | SA02_RS17215 or WP_000132749.1 | -
sulfite reductase (NADPH2) | 5 H+ + 3 NADPH + Sulfite → 3 H2O + Hydrogen sulfide + 3 NADP+ | cytosol | 1.8.1.2 | 1265665.3.3711_14.peg or 1265665.3.3712_15.peg | -
Thiosulfate thiol sulfurtransferase | 2 Reduced glutathione + thiosulfate(2-) ⇌ Oxidized glutathione + Hydrogen sulfide + Sulfite | cytosol | - | WP_000143862.1 | -
Thiosulfate Sulfurtransferase | hydrogen cyanide + thiosulfate(2-) ⇌ H+ + Sulfite + thiocyanate | cytosol | 2.8.1.1 | SA02_RS08100 | -
Sulfate adenyltransferase | ATP + GTP + H2O + sulfate → 5-adenylyl sulfate(2-) + GDP + phosphate + Diphosphate | cytosol | 2.7.7.4 | (WP_000372384.1 or SA02_RS20845) and SA02_RS20840 | -
3-Phosphoadenylylsulfate:triglucosyl-1-O-alkyl-2-O-acylglycerol 6-sulfotransferase | alpha-D-Glucosyl-1,6-alpha-D-glucosyl-1,6-alpha-D-glucosyl-1,3-1-O- alkyl-2-O-acylglycerol + Phosphoadenosine phosphosulfate ⇌ 6-Sulfo-alpha-D-glucosyl-1,6-alpha-D-glucosyl-1,6-alpha-D-glucosyl- 1,3-1-O-alkyl-2-O-acylglycerol + H+ + adenosine 3,5-bismonophosphate(4-) | cytosol | - | WP_000899638.1 or WP_000460265.1 | -
AMP,sulfite:thioredoxin-disulfide oxidoreductase(adenosine-5-phosphosulfate-forming) | H2O + Phosphoadenosine phosphosulfate + Reduced thioredoxin → AMP + 2 H+ + phosphate + Sulfite + Oxidized thioredoxin | cytosol | 1.8.4.10 | unknown gene and SA02_RS24110 | -
Thioredoxin reductase (EC 1.8.1.9) | H+ + NADPH + Oxidized thioredoxin ⇌ NADP+ + Reduced thioredoxin | cytosol | 1.8.1.9 | SA02_RS29015 | -